scoGEM: acetan biosynthesis
Organism: Streptomyces coelicolor A3(2)
1 reaction and 1 gene.
The model file names no subsystems; reactions are grouped by the subsystem or pathway that their identifiers have in BiGG, VMH, KEGG or MetaCyc, so a group may be only a fragment of its pathway.

1. beta-D-glucoronate-(1,2)-alpha-D-mannosyl-(1,3)-beta-D-glucosyl-(1,4)-alpha-D-glucosyl-diphosphoundecaprenol glucosyltransferase
   beta-D-GlcA-(1rarr2)-alpha-D-Man-(1rarr3)-beta-D-Glc-(1rarr4)-alpha-D-Glc-1-diphospho-ditrans,octacis-undecaprenol + UDPglucose -> alpha-D-glucosyl-(1,2)-beta-D-glucuronate-(1,2)-alpha-D-mannosyl-(1,3)-beta-D-glucosyl-(1,4)-alpha-D-glucosyl-diphosphoundecaprenol + H+ + UDP  (cytoplasm)
   Genes: SCO5681